Inorganic Ion Transport and Metabolism in Capnocytophaga ochracea DSM 7271
Subsystem of EMBL GEMs Capnocytophaga ochracea DSM 7271, a genome-scale metabolic model of Capnocytophaga ochracea DSM 7271. It holds 26 reactions and 13 genes.
The model file names no subsystems; reactions are grouped by the subsystem or pathway that their identifiers have in BiGG, VMH, KEGG or MetaCyc, so a group may be only a fragment of its pathway.

1. Chloride transport out via proton antiport (2:1) (periplasm)
   H+ [cytosol] + 2 Chloride [periplasm] => 2 Chloride [cytosol] + H+ [periplasm]
   Genes: COCH_RS02520 [WP_009410333_1]

2. Copper transport in via permease (no H+)
   Cu2+ [periplasm] => Cu2+ [cytosol]
   Genes: COCH_RS08150 [WP_009417519_1]

3. Fe-enterobactin transport via ABC system (periplasm), EC 3.6.3.34
   ATP [cytosol] + H2O [cytosol] + Fe-enterobactin [periplasm] => ADP [cytosol] + Fe-enterobactin [cytosol] + H+ [cytosol] + Phosphate [cytosol]

4. Fe-enterobactin reduction (Fe(III)-unloading)
   FADH2 + 2 Fe-enterobactin => 2 Enterochelin + FAD + 2 Fe2+ + 2 H+  (cytosol)

5. Iron (Fe+2) transport out via proton antiport (periplasm)
   Fe2+ [cytosol] + H+ [periplasm] => H+ [cytosol] + Fe2+ [periplasm]
   Genes: COCH_RS02020 [WP_015781718_1]

6. Iron (II) transport via ABC system (periplasm)
   ATP [cytosol] + H2O [cytosol] + Fe2+ [periplasm] => ADP [cytosol] + Fe2+ [cytosol] + H+ [cytosol] + Phosphate [cytosol]
   Genes: era [WP_012796978_1] or obgE [WP_015781794_1]

7. Iron (+2) transport in via permease (no H+)
   Fe2+ [periplasm] => Fe2+ [cytosol]
   Genes: COCH_RS08150 [WP_009417519_1]

8. Enterochelin transport (secretion periplasm)
   Enterochelin [periplasm] + H+ [periplasm] => H+ [cytosol] + Enterochelin [extracellular space]
   Genes: COCH_RS10985 [WP_015783124_1]

9. Potassium transport in via proton symport (periplasm)
   H+ [periplasm] + Potassium [periplasm] => H+ [cytosol] + Potassium [cytosol]
   Genes: COCH_RS00065 [WP_012796824_1] and COCH_RS00070 [WP_012796825_1] and COCH_RS03525 [WP_015781962_1]

10. Magnesium (Mg+2) ABC transporter (ubtake, periplasm), EC 3.6.3.2
   ATP [cytosol] + H2O [cytosol] + Magnesium [periplasm] => ADP [cytosol] + H+ [cytosol] + Magnesium [cytosol] + Phosphate [cytosol]
   Genes: COCH_RS04635 [WP_002674488_1] or mgtE [WP_015782977_1]

11. Nitrious oxide transport (diffusion)
   Nitrous oxide [periplasm] <=> Nitrous oxide [cytosol]
   Genes: none (spontaneous)

12. Sodium transport out via proton antiport (cytoplasm to periplasm)
   Sodium [cytosol] + H+ [periplasm] => H+ [cytosol] + Sodium [periplasm]
   Genes: COCH_RS01630 [WP_012797062_1]

13. Ammonia reversible transport (periplasm)
   Ammonium [periplasm] <=> Ammonium [cytosol]
   Genes: none (spontaneous)

14. Nickle (Ni+2) transport out via proton antiport (periplasm)
   Nickel [cytosol] + H+ [periplasm] => H+ [cytosol] + Nickel [periplasm]
   Genes: COCH_RS02020 [WP_015781718_1]

15. Nitrate transport in via nitrite antiport (periplasm)
   Nitrite [cytosol] + Nitrate [periplasm] => Nitrate [cytosol] + Nitrite [periplasm]

16. NO transport (diffusion)
   Nitric oxide [periplasm] <=> Nitric oxide [cytosol]
   Genes: none (spontaneous)

17. Sulfate transport in via proton symport (periplasm to cytoplasm)
   H+ [periplasm] + Sulfate [periplasm] => H+ [cytosol] + Sulfate [cytosol]

18. Cadmium (Cd+2) transport out via proton antiport (periplasm)
   Cadmium [cytosol] + H+ [periplasm] => H+ [cytosol] + Cadmium [periplasm]
   Genes: COCH_RS02020 [WP_015781718_1]

19. Cadmium (+2) transport in via permease (no H+)
   Cadmium [periplasm] => Cadmium [cytosol]
   Genes: COCH_RS08150 [WP_009417519_1]

20. Cobalt (Co+2) transport out via proton antiport (periplasm)
   Co2+ [cytosol] + H+ [periplasm] => H+ [cytosol] + Co2+ [periplasm]
   Genes: COCH_RS02020 [WP_015781718_1]

21. Cobalt transport in via permease (no H+)
   Co2+ [periplasm] => Co2+ [cytosol]
   Genes: COCH_RS08150 [WP_009417519_1]

22. Manganese (Mn+2) transport out via proton antiport (periplasm)
   Mn2+ [cytosol] + H+ [periplasm] => H+ [cytosol] + Mn2+ [periplasm]
   Genes: COCH_RS02020 [WP_015781718_1]

23. Manganese transport in via permease (no H+)
   Mn2+ [periplasm] => Mn2+ [cytosol]
   Genes: COCH_RS08150 [WP_009417519_1]

24. Zinc (Zn+2) ABC transporter, efflux (periplasm), EC 3.6.3.5
   ATP [cytosol] + H2O [cytosol] + Zinc [cytosol] => ADP [cytosol] + H+ [cytosol] + Phosphate [cytosol] + Zinc [periplasm]
   Genes: COCH_RS08455 [WP_002671387_1]

25. Zinc transport in via permease (no H+)
   Zinc [periplasm] => Zinc [cytosol]
   Genes: COCH_RS08150 [WP_009417519_1]

26. Zinc (Zn+2) transport out via proton antiport (periplasm)
   Zinc [cytosol] + H+ [periplasm] => H+ [cytosol] + Zinc [periplasm]
   Genes: COCH_RS02020 [WP_015781718_1]

Genes: COCH_RS02020, COCH_RS08150, COCH_RS02520, era, obgE, COCH_RS10985, COCH_RS00065, COCH_RS00070, COCH_RS03525, COCH_RS04635, mgtE, COCH_RS01630, COCH_RS08455